Cardiolipin Biosynthesis CL(18:2(9Z,12Z)/20:4(5Z,8Z,11Z,14Z)/22:6(4Z,7Z,10Z,13Z,16Z,19Z)/18:2(9Z,12Z)) (SMP0094945, PW095966)

Organism: Rattus norvegicus
Category: Metabolic

Summary:
Cardiolipin (CL) is an important component of the inner mitochondrial membrane where it constitutes about 20% of the total lipid composition. It is essential for the optimal function of numerous enzymes that are involved in mitochondrial energy metabolism (Wikipedia). Cardiolipin biosynthesis occurs mainly in the mitochondria, but there also exists an alternative synthesis route for CDP-diacylglycerol that takes place in the endoplasmic reticulum. This second route may supplement this pathway. All membrane-localized enzymes are coloured dark green in the image. First, dihydroxyacetone phosphate (or glycerone phosphate) from glycolysis is used by the cytosolic enzyme glycerol-3-phosphate dehydrogenase [NAD(+)] to synthesize sn-glycerol 3-phosphate. Second, the mitochondrial outer membrane enzyme glycerol-3-phosphate acyltransferase esterifies an acyl-group to the sn-1 position of sn-glycerol 3-phosphate to form 1-acyl-sn-glycerol 3-phosphate (lysophosphatidic acid or LPA). Third, the enzyme 1-acyl-sn-glycerol-3-phosphate acyltransferase converts LPA into phosphatidic acid (PA or 1,2-diacyl-sn-glycerol 3-phosphate) by esterifying an acyl-group to the sn-2 position of the glycerol backbone. PA is then transferred to the inner mitochondrial membrane to continue cardiolipin synthesis. Fourth, magnesium-dependent phosphatidate cytidylyltransferase catalyzes the conversion of PA into CDP-diacylglycerol. Fifth, CDP-diacylglycerol--glycerol-3-phosphate 3-phosphatidyltransferase synthesizes phosphatidylglycerophosphate (PGP). Sixth, phosphatidylglycerophosphatase and protein-tyrosine phosphatase dephosphorylates PGP to form phosphatidylglycerol (PG). Last, cardiolipin synthase catalyzes the synthesis of cardiolipin by transferring a phosphatidyl group from a second CDP-diacylglycerol to PG. It requires a divalent metal cation cofactor.

Reactions:
1. NADH + Dihydroxyacetone phosphate + Hydrogen Ion => NAD + Glycerol 3-phosphate; catalysed by Glycerol-3-phosphate dehydrogenase [NAD(+)], cytoplasmic (Gpd1l)
2. Linoleoyl-CoA + Glycerol 3-phosphate => Coenzyme A + LPA(18:2(9Z,12Z)/0:0); catalysed by Glycerol-3-phosphate acyltransferase 2, mitochondrial (Gpat2)
3. Arachidonyl-CoA + LPA(18:2(9Z,12Z)/0:0) => Coenzyme A + PA(18:2(9Z,12Z)/20:4(5Z,8Z,11Z,14Z)); catalysed by 1-acylglycerol-3-phosphate O-acyltransferase 1
4. Transport: PA(18:2(9Z,12Z)/20:4(5Z,8Z,11Z,14Z)) [Mitochondrial Outer Membrane] => PA(18:2(9Z,12Z)/20:4(5Z,8Z,11Z,14Z)) [Mitochondrial Inner Membrane]
5. Cytidine triphosphate + PA(18:2(9Z,12Z)/20:4(5Z,8Z,11Z,14Z)) => CDP-DG(18:2(9Z,12Z)/20:4(5Z,8Z,11Z,14Z)) + Pyrophosphate; catalysed by Phosphatidate cytidylyltransferase (Cds2); EC 2.7.7.41
6. CDP-DG(18:2(9Z,12Z)/20:4(5Z,8Z,11Z,14Z)) + Glycerol 3-phosphate => Cytidine monophosphate + PGP(18:2(9Z,12Z)/20:4(5Z,8Z,11Z,14Z)); catalysed by CDP-diacylglycerol--glycerol-3-phosphate 3-phosphatidyltransferase (Pgs1); EC 2.7.8.5
7. Water + PGP(18:2(9Z,12Z)/20:4(5Z,8Z,11Z,14Z)) => PG(18:2(9Z,12Z)/20:4(5Z,8Z,11Z,14Z)) + Phosphate; catalysed by Phosphatidylglycerophosphatase and protein-tyrosine phosphatase 1 (Ptpmt1)
8. CDP-DG(22:6(4Z,7Z,10Z,13Z,16Z,19Z)/18:2(9Z,12Z)) + PG(18:2(9Z,12Z)/20:4(5Z,8Z,11Z,14Z)) => Cytidine monophosphate + CL(18:2(9Z,12Z)/20:4(5Z,8Z,11Z,14Z)/22:6(4Z,7Z,10Z,13Z,16Z,19Z)/18:2(9Z,12Z)); catalysed by Cardiolipin synthase (CMP-forming) (Crls1)

Linked pathways:
Glycolysis via Dihydroxyacetone phosphate

Proteins:
Phosphatidate cytidylyltransferase (Cds2, G3V8W2); Phosphatidylglycerophosphatase and protein-tyrosine phosphatase 1 (Ptpmt1, G3V7B6); CDP-diacylglycerol--glycerol-3-phosphate 3-phosphatidyltransferase (Pgs1, D4A5W8); Cardiolipin synthase (CMP-forming) (Crls1, Q5U2V5); Glycerol-3-phosphate dehydrogenase [NAD(+)] (Gpd1l, D3ZAP9); Glycerol-3-phosphate acyltransferase 2, mitochondrial (Gpat2, D3ZI76); 1-acylglycerol-3-phosphate O-acyltransferase 1

Metabolites:
Arachidonyl-CoA; CDP-DG(18:2(9Z,12Z)/20:4(5Z,8Z,11Z,14Z)); CDP-DG(22:6(4Z,7Z,10Z,13Z,16Z,19Z)/18:2(9Z,12Z)); CL(18:2(9Z,12Z)/20:4(5Z,8Z,11Z,14Z)/22:6(4Z,7Z,10Z,13Z,16Z,19Z)/18:2(9Z,12Z)); Coenzyme A; Cytidine monophosphate; Cytidine triphosphate; Dihydroxyacetone phosphate; Glycerol 3-phosphate; Hydrogen Ion; LPA(18:2(9Z,12Z)/0:0); Linoleoyl-CoA; NAD; NADH; PA(18:2(9Z,12Z)/20:4(5Z,8Z,11Z,14Z)); PG(18:2(9Z,12Z)/20:4(5Z,8Z,11Z,14Z)); PGP(18:2(9Z,12Z)/20:4(5Z,8Z,11Z,14Z)); Phosphate; Pyrophosphate; Water